Glycerolipid metabolism in Corynebacterium diphtheriae
Subsystem of KBase model GCF_001457455.1, a genome-scale metabolic model of Corynebacterium diphtheriae. It holds 4 reactions and 4 genes.
The model file names no subsystems; reactions are grouped by the subsystem or pathway that their identifiers have in BiGG, VMH, KEGG or MetaCyc, so a group may be only a fragment of its pathway.

1. glycerol:NAD+ 2-oxidoreductase (rxn00762_c0), EC 1.1.1.6
   NAD + Glycerol <-> NADH + H+ + Glycerone  (cytosol)
   Genes: AT687_RS09145

2. ATP:glycerol 3-phosphotransferase (rxn00615_c0), EC 2.7.1.30
   ATP + Glycerol <-> ADP + H+ + Glycerol-3-phosphate  (cytosol)
   Genes: glpK [AT687_RS10860]

3. Glycerol:NAD+ oxidoreductase (rxn00763_c0), EC 1.1.1.-, 1.1.1.1, 1.1.1.21
   NAD + Glycerol <-> NADH + H+ + D-Glyceraldehyde  (cytosol)
   Genes: adhP [AT687_RS10280]

4. D-Glyceraldehyde:NAD+ oxidoreductase (rxn01286_c0), EC 1.2.1.3
   H2O + NAD + D-Glyceraldehyde -> NADH + 2 H+ + Glycerate  (cytosol)
   Genes: exaC [AT687_RS10285]